AGORA2 Escherichia coli BCE006 MS 23: Arginine and proline metabolism
Organism: Escherichia coli BCE006 MS 23
42 reactions and 59 genes.

1. 1-Pyrroline-4-hydroxy-2-carboxylate aminohydrolase (decyclizing) (1P4H2CBXLAH), EC 3.5.4.22
   1-Pyrroline-4-hydroxy-2-carboxylate + H2O + H+ <=> 2,5-Dioxopentanoate + Ammonium  (cytosol)
   Genes: ECBCE006MS23_RS02250

2. 5-deoxyadenosine nuclosidase (5DOAN)
   5-Deoxyadenosine + H2O => 5-deoxyribose + Adenine  (cytosol)

3. acetylornithine transaminase (ACOTA), EC 2.6.1.11
   N(2)-acetyl-L-ornithine + 2-Oxoglutarate <=> 2-acetamido-5-oxopentanoate + L-glutamate  (cytosol)
   Genes: 1125637.3.4371_7.peg

4. glutamate 5-kinase (GLU5K), EC 2.7.2.11
   ATP + L-glutamate => ADP + L-Glutamate 5-phosphate  (cytosol)
   Genes: 1125637.3.303.peg

5. Glutamate-5-semialdehyde dehydrogenase, reversible (G5SDr), EC 1.2.1.41
   L-Glutamate 5-phosphate + H+ + NADPH <=> L-Glutamate 5-semialdehyde + NADP+ + phosphate  (cytosol)
   Genes: 1125637.3.304.peg

6. ornithine transacetylase (ORNTAC), EC 2.3.1.35
   N(2)-acetyl-L-ornithine + L-glutamate <=> N-acetyl-L-glutamate(2-) + Ornithine  (cytosol)
   Genes: 1125637.3.4370.peg

7. acetylglutamate kinase (ACGK), EC 2.7.2.8
   N-acetyl-L-glutamate(2-) + ATP => N-acetyl-L-gamma-glutamyl phosphate(3-) + ADP  (cytosol)
   Genes: (WP_001295507.1 or ECBCE006MS23_RS22170) or (WP_001295507.1 or ECBCE006MS23_RS22170)

8. L-Arginine:glycine amidinotransferase (ARGAMDTR)
   4-Aminobutanoate + L-arginine <=> 4-Guanidinobutanoate + Ornithine  (cytosol)
   Genes: ECBCE006MS23_RS13620 or ECBCE006MS23_RS22105 or ECBCE006MS23_RS00090 or ECBCE006MS23_RS04565

9. 4-Guanidinobutanoate amidinohydrolase (4GBTAH)
   4-Guanidinobutanoate + H2O <=> 4-Aminobutanoate + Urea  (cytosol)
   Genes: WP_001301240.1 or ECBCE006MS23_RS01850

10. Adenosylmethionine Decarboxylase (ADMDC), EC 4.1.1.50
   S-Adenosyl-L-methionine + H+ => S-Adenosylmethioninamine + CO2  (cytosol)
   Genes: ECBCE006MS23_RS00680

11. allophanate hydrolase (ALPHNH), EC 3.5.1.54
   Allophanate + H2O + 3 H+ => 2 CO2 + 2 Ammonium  (cytosol)
   Genes: ECBCE006MS23_RS03715 and ECBCE006MS23_RS03710

12. amidase (AMID), EC 3.5.1.4
   4-Guanidinobutanamide + H2O => 4-Guanidinobutanoate + Ammonium  (cytosol)
   Genes: ECBCE006MS23_RS01255

13. amidase (AMID2), EC 3.5.1.4
   H2O + 2-Phenylacetamide => Ammonium + phenylacetate  (cytosol)
   Genes: ECBCE006MS23_RS01255

14. amidase (AMID4), EC 3.5.1.4
   Acetamide + H2O => Acetate + Ammonium  (cytosol)
   Genes: ECBCE006MS23_RS01255

15. amidase (AMID5), EC 3.5.1.4
   Acrylamide + H2O => acrylate + Ammonium  (cytosol)
   Genes: ECBCE006MS23_RS01255

16. arginine decarboxylase (ARGDC), EC 4.1.1.19
   L-arginine + H+ => agmatinium(2+) + CO2  (cytosol)
   Genes: ECBCE006MS23_RS22955 or ECBCE006MS23_RS16180 or (WP_000978651.1 or WP_001295380.1)

17. agmatinase (AGMT), EC 3.5.3.11
   agmatinium(2+) + H2O => Putrescine + Urea  (cytosol)
   Genes: WP_000105561.1 or ECBCE006MS23_RS16170

18. Spermidine:putrescine 4-aminobutyltransferase (PSCNABT)
   Putrescine + Spermidine <=> trimethylenediaminium + Homospermidine  (cytosol)
   Genes: WP_001295694.1 or ECBCE006MS23_RS22055

19. Putrescine:putrescine 4-aminobutyltransferase (ammonia-forming) (PTRCABT)
   2 Putrescine <=> Homospermidine + Ammonium  (cytosol)
   Genes: ECBCE006MS23_RS22055 or WP_001295694.1

20. Putrescine Transaminase (PTRCTA), EC 2.6.1.29
   2-Oxoglutarate + Putrescine => 4-Aminobutanal + L-glutamate  (cytosol)
   Genes: ECBCE006MS23_RS17425 or WP_001301395.1

21. Arginine racemase (ARGR)
   L-arginine <=> D-arginine  (cytosol)
   Genes: ECBCE006MS23_RS13080 or ECBCE006MS23_RS21580

22. Arginine succinyltransferase (AST), EC 2.3.1.109
   L-arginine + Succinyl-CoA => CoA + H+ + N2-Succinyl-L-arginine  (cytosol)
   Genes: WP_001508686.1 or ECBCE006MS23_RS09940

23. Succinylarginine dihydrolase (SADH), EC 2.6.1.69
   2 H2O + 2 H+ + N2-Succinyl-L-arginine => CO2 + 2 Ammonium + N2-Succinyl-L-ornithine  (cytosol)
   Genes: WP_000995016.1 or ECBCE006MS23_RS09930

24. Succinylornithine transaminase (SOTA), EC 2.6.1.81
   2-Oxoglutarate + N2-Succinyl-L-ornithine => L-glutamate + N2-Succinyl-L-glutamate 5-semialdehyde  (cytosol)
   Genes: ECBCE006MS23_RS09945

25. Carbamate kinase (CBMK)
   ATP + CO2 + Ammonium => ADP + Carbamoyl phosphate + 2 H+  (cytosol)
   Genes: WP_001508436.1 or ECBCE006MS23_RS02805

26. N-acetylornithine carbamoyltransferase (ACOCT), EC 2.1.3.9
   N(2)-acetyl-L-ornithine + Carbamoyl phosphate => N-Acetyl-L-citrulline + phosphate  (cytosol)
   Genes: WP_001508788.1 or ECBCE006MS23_RS13625 or WP_000098614.1 or ECBCE006MS23_RS16160

27. Creatinine iminohydrolase (CRTNIH)
   creatinine + H2O + H+ <=> N-Methylhydantoin + Ammonium  (cytosol)
   Genes: ECBCE006MS23_RS07400 or WP_001176295.1

28. L-Erythro-4-Hydroxyglutamate:2-Oxoglutarate Aminotransferase (EHGLAT), EC 2.6.1.1
   2-Oxoglutarate + erythro-4-hydroxy-L-glutamate(1-) => 4-hydroxy-2-oxoglutarate(2-) + L-glutamate  (cytosol)
   Genes: WP_001508519.1 or ECBCE006MS23_RS05095

29. 2-dehydro-3-deoxy-phosphogluconate aldolase (DDPGA), EC 4.1.2.14
   4-hydroxy-2-oxoglutarate(2-) <=> glyoxylate + Pyruvate  (cytosol)
   Genes: (ECBCE006MS23_RS10530 and ECBCE006MS23_RS10530) or ECBCE006MS23_RS10530

30. gamma-glutamyl-gamma aminobutyric acid dehydrogenase (GGGABADr), EC 1.2.1.-
   gamma-glutamyl-gamma-butyraldehyde + H2O + NADP+ <=> gamma-glutamyl-gamma aminobutyric acid + 2 H+ + NADPH  (cytosol)
   Genes: ECBCE006MS23_RS07540 or (ECBCE006MS23_RS19190 or WP_000799956.1)

31. Gamma-glutamyl-gamma aminobutyric acid dehydrogenase, NAD (GGGABARr), EC 1.2.1.-
   gamma-glutamyl-gamma-butyraldehyde + H2O + NAD+ <=> gamma-glutamyl-gamma aminobutyric acid + 2 H+ + NADH  (cytosol)
   Genes: ECBCE006MS23_RS07540 or (ECBCE006MS23_RS19190 or WP_000799956.1)

32. S-Adenosyl-L-methionine:[myelin-basic-protein]-arginine N-omega methyltransferase (MBPAOMT)
   S-Adenosyl-L-methionine + [Myeline basic protein] L-arginine <=> S-Adenosyl-L-homocysteine + H+ + [Myeline basic protein] N(omega)-methyl-L-arginine  (cytosol)
   Genes: WP_001509271.1

33. methylthioadenosine nucleosidase (MTAN), EC 3.2.2.16
   5-Methylthioadenosine + H2O => 5-Methylthio-D-ribose + Adenine  (cytosol)
   Genes: ECBCE006MS23_RS00890 and ECBCE006MS23_RS00890

34. L-ProlineNADP+ 5-oxidoreductase (P5CRyr), EC 1.5.1.2
   NADP+ + L-proline <=> 1-Pyrroline-5-carboxylate + 2 H+ + NADPH  (cytosol)
   Genes: WP_001295331.1 or ECBCE006MS23_RS02105

35. L-ProlineNAD+ 5-Oxidoreductase (PRO1x), EC 1.5.1.2, 1.5.99.8
   NAD+ + L-proline => 1-Pyrroline-5-carboxylate + 2 H+ + NADH  (cytosol)
   Genes: ECBCE006MS23_RS02105 or WP_001295331.1

36. Proline Dehydrogenase (PROD2), EC 1.5.-.-, 1.5.99.8
   FAD + L-proline => 1-Pyrroline-5-carboxylate + FADH2 + H+  (cytosol)
   Genes: ECBCE006MS23_RS05630

37. Proline dehydrogenase (trans-4-Hydroxy-L-proline) (PROD3), EC 1.5.99.8
   trans-4-hydroxy-L-proline + FAD <=> L-1-Pyrroline-3-hydroxy-5-carboxylate + FADH2 + H+  (cytosol)
   Genes: ECBCE006MS23_RS05630

38. Succinylglutamate desuccinylase (SGDS), EC 3.5.1.96
   H2O + N2-Succinyl-L-glutamate => L-glutamate + Succinate  (cytosol)
   Genes: (WP_000368506.1 or ECBCE006MS23_RS09925) or (WP_000368506.1 or ECBCE006MS23_RS09925)

39. Glutathionylspermidine amidase (GSPMDA), EC 3.5.1.78
   Glutathionylspermidine + H2O => Reduced glutathione + Spermidine  (cytosol)
   Genes: ECBCE006MS23_RS16995

40. Glutathionylspermidine synthetase (GSPMDS), EC 6.3.1.8
   ATP + Reduced glutathione + Spermidine => ADP + Glutathionylspermidine + H+ + phosphate  (cytosol)
   Genes: ECBCE006MS23_RS16995 or WP_001455334.1

41. Spermidine acetyltransferase (SPMDAT1), EC 2.3.1.57
   Acetyl-CoA + Spermidine => N(1)-acetylspermidinium(2+) + CoA + H+  (cytosol)
   Genes: ECBCE006MS23_RS08665 or WP_001138581.1

42. Spermidine acetyltransferase (N8) (SPMDAT2), EC 2.3.1.57, 2.6.1.29
   Acetyl-CoA + Spermidine => CoA + H+ + N(8)-acetylspermidinium(2+)  (cytosol)
   Genes: ECBCE006MS23_RS08665 or WP_001138581.1

Genes: ECBCE006MS23_RS02250, WP_001301240.1, ECBCE006MS23_RS01850, WP_001295507.1, ECBCE006MS23_RS22170, WP_001508788.1, ECBCE006MS23_RS13625, WP_000098614.1, ECBCE006MS23_RS16160, 1125637.3.4371_7.peg, ECBCE006MS23_RS00680, WP_000105561.1, ECBCE006MS23_RS16170, ECBCE006MS23_RS03715, ECBCE006MS23_RS03710, ECBCE006MS23_RS01255, ECBCE006MS23_RS13620, ECBCE006MS23_RS22105, ECBCE006MS23_RS00090, ECBCE006MS23_RS04565, ECBCE006MS23_RS22955, ECBCE006MS23_RS16180, WP_000978651.1, WP_001295380.1, ECBCE006MS23_RS13080, ECBCE006MS23_RS21580, WP_001508686.1, ECBCE006MS23_RS09940, WP_001508436.1, ECBCE006MS23_RS02805, ECBCE006MS23_RS07400, WP_001176295.1, ECBCE006MS23_RS10530, WP_001508519.1, ECBCE006MS23_RS05095, 1125637.3.304.peg, ECBCE006MS23_RS07540, ECBCE006MS23_RS19190, WP_000799956.1, 1125637.3.303.peg, ECBCE006MS23_RS16995, WP_001455334.1, WP_001509271.1, ECBCE006MS23_RS00890, 1125637.3.4370.peg, WP_001295331.1, ECBCE006MS23_RS02105, ECBCE006MS23_RS05630, WP_001295694.1, ECBCE006MS23_RS22055, ECBCE006MS23_RS17425, WP_001301395.1, WP_000995016.1, ECBCE006MS23_RS09930, WP_000368506.1, ECBCE006MS23_RS09925, ECBCE006MS23_RS09945, ECBCE006MS23_RS08665, WP_001138581.1